One subsystem of Klebsiella_SEED_model (itsamit/GCM), a genome-scale metabolic model of an organism or community that the file does not name: 3 reactions and 3 genes.
The model file names no subsystems; reactions are grouped by the subsystem or pathway that their identifiers have in BiGG, VMH, KEGG or MetaCyc, so a group may be only a fragment of its pathway.

reaction | equation | compartment | EC | gene rule | PMID
GTP 7,8-8,9-dihydrolase | H2O + GTP -> Formate + H+ + 7,8-Dihydroneopterin | cytosol_0 | 3.5.4.16 | fig|6666666.1000593.peg.4307 or fig|6666666.1000593.peg.4246 | -
ATP:2,3-dihydroxybenzoate adenylyltransferase | ATP + 2,3-Dihydroxybenzoate <-> PPi + (2,3-Dihydroxybenzoyl)adenylate | cytosol_0 | 2.7.7.58 | fig|6666666.1000593.peg.2371 | -
1,4-dihydroxy-2-naphthoate octaprenyltransferase | 1-4-Dihydroxy-2-naphthoate + Farnesylfarnesylgeraniol -> CO2 + 2-Demethylmenaquinol + PPi | cytosol_0 | 2.5.1.74 | unknown gene | -

Subsystem: superpathway of chorismate metabolism